One subsystem of Achromobacter xylosoxidans GCA_027529585.1 (cristalzucsd/Achromobacter_xylosoxidans), a genome-scale metabolic model of Achromobacter xylosoxidans: 6 reactions and 12 genes.
The model file names no subsystems; reactions are grouped by the subsystem or pathway that their identifiers have in BiGG, VMH, KEGG or MetaCyc, so a group may be only a fragment of its pathway.

1. Glutaminase, EC 6.3.5.2, 4.3.3.6, 6.3.5.5, 1.4.7.1, 6.3.5.4, 3.5.1.2, 6.3.4.2, 1.4.1.13, 3.5.1.38
   H2O + L-Glutamine => Ammonium + L-Glutamate  (periplasm)
   Genes: (G_MCZ8387997__46__1 and G_MCZ8387998__46__1) or G_MCZ8385482__46__1 or G_MCZ8388231__46__1 or G_MCZ8384201__46__1 or G_MCZ8388140__46__1 or G_MCZ8388139__46__1 or G_MCZ8387167__46__1

2. Glutaminase, EC 6.3.5.2, 4.3.3.6, 6.3.5.5, 1.4.7.1, 6.3.5.4, 3.5.1.2, 6.3.4.2, 1.4.1.13, 3.5.1.38
   L-Glutamine + H2O => Ammonium + L-Glutamate  (cytoplasm)
   Genes: (G_MCZ8387997__46__1 and G_MCZ8387998__46__1) or G_MCZ8385482__46__1 or G_MCZ8388231__46__1 or G_MCZ8384201__46__1 or G_MCZ8388140__46__1 or G_MCZ8388139__46__1 or G_MCZ8387167__46__1

3. Glutamate Decarboxylase, EC 4.1.1.15
   H+ + L-Glutamate => 4-Aminobutanoate + CO2  (cytoplasm)
   Genes: G_MCZ8385927__46__1

4. Glutamate dehydrogenase (NADP), EC 1.4.1.13, 1.4.1.3, 1.4.1.4
   NADP+ + L-Glutamate + H2O <=> 2-Oxoglutarate + H+ + Ammonium + NADPH  (cytoplasm)
   Genes: G_MCZ8382885__46__1 or G_MCZ8387781__46__1 or (G_MCZ8387997__46__1 and G_MCZ8387998__46__1)

5. Glutamate synthase (NADPH), EC 1.4.1.13
   2-Oxoglutarate + H+ + L-Glutamine + NADPH => NADP+ + 2 L-Glutamate  (cytoplasm)
   Genes: G_MCZ8387997__46__1 and G_MCZ8387998__46__1

6. Glutamine synthetase, EC 6.3.1.2
   Ammonium + ATP + L-Glutamate => H+ + ADP + Phosphate + L-Glutamine  (cytoplasm)
   Genes: G_MCZ8384022__46__1

Subsystem: Glutamate metabolism